Pinene, camphor and geraniol degradation - Legionella pneumophila Paris (serogroup 1)
KEGG pathway lpp00907
Organism: Legionella pneumophila Paris (serogroup 1) (Prokaryotes > Bacteria > other Gammaproteobacteria > Legionella)
Projected from a reference pathway through KEGG orthologs, so not all of it need apply to this organism.
Class: Metabolism > Metabolism of terpenoids and polyketides

## Reactions
- 3-Hydroxy-3-(4-methylpent-3-en-1-yl)glutaryl-CoA => 7-Methyl-3-oxo-6-octenoyl-CoA. 3-Hydroxy-3-(4-methylpent-3-en-1-yl)glutaryl-CoA <=> 7-Methyl-3-oxo-6-octenoyl-CoA + Acetate (R08090, EC 4.1.3.4). Catalysed by hydroxymethylglutaryl-CoA lyase: lpp1793.
- 7-Methyl-3-oxo-6-octenoyl-CoA => 5-Methylhex-4-enoyl-CoA. 7-Methyl-3-oxo-6-octenoyl-CoA + CoA <=> 5-Methylhex-4-enoyl-CoA + Acetyl-CoA (R08091, EC 2.3.1.16). Catalysed by acetyl-CoA acyltransferase: fadA (lpp1307).
- (2E)-5-Methylhexa-2,4-dienoyl-CoA => 3-Hydroxy-5-methylhex-4-enoyl-CoA. (2E)-5-Methylhexa-2,4-dienoyl-CoA + H2O <=> 3-Hydroxy-5-methylhex-4-enoyl-CoA (R08093, EC 4.2.1.17). Catalysed by 3-hydroxyacyl-CoA dehydrogenase / enoyl-CoA hydratase / 3-hydroxybutyryl-CoA epimerase: lpp1554.
- 3-Hydroxy-5-methylhex-4-enoyl-CoA => 5-Methyl-3-oxo-4-hexenoyl-CoA. 3-Hydroxy-5-methylhex-4-enoyl-CoA + NAD+ <=> 5-Methyl-3-oxo-4-hexenoyl-CoA + NADH + H+ (R08094, EC 1.1.1.35). Catalysed by 3-hydroxyacyl-CoA dehydrogenase / enoyl-CoA hydratase / 3-hydroxybutyryl-CoA epimerase: lpp1554.
- 5-Methyl-3-oxo-4-hexenoyl-CoA => 3-Methylcrotonyl-CoA. 5-Methyl-3-oxo-4-hexenoyl-CoA + CoA <=> 3-Methylcrotonyl-CoA + Acetyl-CoA (R08095, EC 2.3.1.16). Catalysed by acetyl-CoA acyltransferase: fadA.
- cis-2-Methyl-5-isopropylhexa-2,5-dienoyl-CoA => 3-Hydroxy-2,6-dimethyl-5-methylene-heptanoyl-CoA. cis-2-Methyl-5-isopropylhexa-2,5-dienoyl-CoA + H2O <=> 3-Hydroxy-2,6-dimethyl-5-methylene-heptanoyl-CoA (R06411, EC 4.2.1.17). Catalysed by 3-hydroxyacyl-CoA dehydrogenase / enoyl-CoA hydratase / 3-hydroxybutyryl-CoA epimerase: lpp1554.
- trans-2-Methyl-5-isopropylhexa-2,5-dienoyl-CoA => 3-Hydroxy-2,6-dimethyl-5-methylene-heptanoyl-CoA. trans-2-Methyl-5-isopropylhexa-2,5-dienoyl-CoA + H2O <=> 3-Hydroxy-2,6-dimethyl-5-methylene-heptanoyl-CoA (R06412, EC 4.2.1.17). Catalysed by 3-hydroxyacyl-CoA dehydrogenase / enoyl-CoA hydratase / 3-hydroxybutyryl-CoA epimerase: lpp1554.
- Links (R)-(+)-Citronellal and Citronellate. (R)-(+)-Citronellal + NAD+ + H2O <=> Citronellate + NADH + H+ (R08087, EC 1.2.1.-). Catalysed by citronellol/citronellal dehydrogenase: lpp1337.
- Links (S)-(-)-Citronellal and Citronellate. (S)-(-)-Citronellal + NAD+ + H2O <=> Citronellate + NADH + H+ (R08096, EC 1.2.1.-). Catalysed by citronellol/citronellal dehydrogenase: lpp1337.
- Links beta-Citronellol and (R)-(+)-Citronellal. beta-Citronellol + NAD+ <=> (R)-(+)-Citronellal + NADH + H+ (R10125, EC 1.1.1.-). Catalysed by citronellol/citronellal dehydrogenase: lpp1337.
- Links (-)-Citronellol and (S)-(-)-Citronellal. (-)-Citronellol + NAD+ <=> (S)-(-)-Citronellal + NADH + H+ (R10126, EC 1.1.1.-). Catalysed by citronellol/citronellal dehydrogenase: lpp1337.
